# Cardiolipin Biosynthesis CL(11:0/18:2(9Z,11Z)/i-19:0/i-20:0) (SMP0185339)

Organism: Homo sapiens
Category: Metabolite Pathway / Metabolic

## Summary
Cardiolipin (CL) is an important component of the inner mitochondrial membrane where it constitutes about 20% of the total lipid composition. It is essential for the optimal function of numerous enzymes that are involved in mitochondrial energy metabolism (Wikipedia). Cardiolipin biosynthesis occurs mainly in the mitochondria, but there also exists an alternative synthesis route for CDP-diacylglycerol that takes place in the endoplasmic reticulum. This second route may supplement this pathway. All membrane-localized enzymes are coloured dark green in the image. First, dihydroxyacetone phosphate (or glycerone phosphate) from glycolysis is used by the cytosolic enzyme glycerol-3-phosphate dehydrogenase [NAD(+)] to synthesize sn-glycerol 3-phosphate. Second, the mitochondrial outer membrane enzyme glycerol-3-phosphate acyltransferase esterifies an acyl-group to the sn-1 position of sn-glycerol 3-phosphate to form 1-acyl-sn-glycerol 3-phosphate (lysophosphatidic acid or LPA). Third, the enzyme 1-acyl-sn-glycerol-3-phosphate acyltransferase converts LPA into phosphatidic acid (PA or 1,2-diacyl-sn-glycerol 3-phosphate) by esterifying an acyl-group to the sn-2 position of the glycerol backbone. PA is then transferred to the inner mitochondrial membrane to continue cardiolipin synthesis. Fourth, magnesium-dependent phosphatidate cytidylyltransferase catalyzes the conversion of PA into CDP-diacylglycerol. Fifth, CDP-diacylglycerol--glycerol-3-phosphate 3-phosphatidyltransferase synthesizes phosphatidylglycerophosphate (PGP). Sixth, phosphatidylglycerophosphatase and protein-tyrosine phosphatase dephosphorylates PGP to form phosphatidylglycerol (PG). Last, cardiolipin synthase catalyzes the synthesis of cardiolipin by transferring a phosphatidyl group from a second CDP-diacylglycerol to PG. It requires a divalent metal cation cofactor.

## Reactions among these elements
1. Dihydroxyacetone phosphate + NADH => Glycerol 3-phosphate + NAD; catalysed by Glycerol-3-phosphate dehydrogenase [NAD(+)], cytoplasmic (GPD1)

## Proteins
Glycerol-3-phosphate dehydrogenase [NAD(+)], cytoplasmic (GPD1, P21695); 1-Acyl-sn-glycerol-3-phosphate acyltransferase epsilon (AGPAT5, Q9NUQ2); Phosphatidate cytidylyltransferase 2 (CDS2, O95674); CDP-diacylglycerol--glycerol-3-phosphate 3-phosphatidyltransferase, mitochondrial (PGS1, Q32NB8); Phosphatidylglycerophosphatase and protein-tyrosine phosphatase 1 (PTPMT1, Q8WUK0); Cardiolipin synthase (CRLS1, Q9UJA2); Glycerol-3-phosphate acyltransferase

## Genes in the diagram
GPAM

## Metabolites
(9Z,11Z)-Octadecadienoyl-CoA; CDP-DG(i-19:0/i-20:0); Coenzyme A; Cytidine monophosphate; Cytidine triphosphate; Dihydroxyacetone phosphate; Glycerol 3-phosphate; Hydrogen Ion; NAD; NADH; PG(16:0/16:0); Phosphate; Pyrophosphate; Undecanoyl-CoA; Water

## References
PMID 16678169, PMID 21173190, PMID 22409430, PMID 18238778, PMID 16460752, PMID 24549054, PMID 7772607, PMID 14702039, PMID 17974005